KBase model GCF_000317935.1: Glutathione metabolism
Organism: Bordetella parapertussis Bpp5
6 reactions and 14 genes.
The model file names no subsystems; reactions are grouped by the subsystem or pathway that their identifiers have in BiGG, VMH, KEGG or MetaCyc, so a group may be only a fragment of its pathway.

1. gamma-L-Glutamyl-L-cysteine:glycine ligase (ADP-forming), EC 6.3.2.3
   ATP + Glycine + gamma-Glutamylcysteine => ADP + Phosphate + GSH + H+  (cytosol)
   Genes: BN117_2032

2. Glutathione:hydrogen-peroxide oxidoreductase, EC 1.11.1.9
   H2O2 + 2 GSH => 2 H2O + Oxidized glutathione  (cytosol)
   Genes: BN117_2621

3. glutathione:NADP+ oxidoreductase, EC 1.6.4.2, 1.8.1.7
   NADP + 2 GSH <=> NADPH + H+ + Oxidized glutathione  (cytosol)
   Genes: BN117_2338

4. glutathione gamma-glutamylaminopeptidase, EC 2.3.2.2, 3.4.19.13
   H2O + GSH <=> L-Glutamate + Cys-Gly  (cytosol)
   Genes: BN117_3850 and BN117_2374 and BN117_1050 and BN117_1136 and BN117_3811 and BN117_1360

5. L-Glutamate:L-cysteine gamma-ligase (ADP-forming), EC 6.3.2.2
   ATP + L-Glutamate + L-Cysteine => ADP + Phosphate + H+ + gamma-Glutamylcysteine  (cytosol)
   Genes: BN117_4161

6. L-cysteinylglycine dipeptidase, EC 3.4.11.1, 3.4.11.2, 3.4.11.23
   H2O + Cys-Gly <=> Glycine + L-Cysteine  (cytosol)
   Genes: BN117_2437 or BN117_3249 or BN117_1809 or BN117_3227 or BN117_3227

Genes: BN117_2032, BN117_4161, BN117_2437, BN117_3249, BN117_1809, BN117_3227, BN117_2621, BN117_3850, BN117_2374, BN117_1050, BN117_1136, BN117_3811, BN117_1360, BN117_2338